Porphyrin metabolism - Burkholderia multivorans ATCC 17616 (JGI)
KEGG pathway bmu00860
Organism: Burkholderia multivorans ATCC 17616 (JGI) (Prokaryotes > Bacteria > Betaproteobacteria > Burkholderia)
Genes are placed on KEGG's reference pathway by orthology. The organism may not use every step.
Class: Metabolism > Metabolism of cofactors and vitamins

## Heme biosynthesis, plants and bacteria, glutamate => heme (module M00121, complete in this genome)
1. L-Glutamate => L-Glutamyl-tRNA(Glu). tRNA(Glu) + L-Glutamate + ATP <=> L-Glutamyl-tRNA(Glu) + Diphosphate + AMP (R05578, EC 6.1.1.17). Catalysed by glutamyl-tRNA synthetase: Bmul_1220.
2. L-Glutamyl-tRNA(Glu) => (S)-4-Amino-5-oxopentanoate. L-Glutamyl-tRNA(Glu) + NADPH + H+ <=> (S)-4-Amino-5-oxopentanoate + tRNA(Glu) + NADP+ (R04109, EC 1.2.1.70). Catalysed by glutamyl-tRNA reductase: Bmul_2887.
3. (S)-4-Amino-5-oxopentanoate => 5-Aminolevulinate. 5-Aminolevulinate <=> (S)-4-Amino-5-oxopentanoate (R02272, EC 5.4.3.8). Catalysed by glutamate-1-semialdehyde 2,1-aminomutase: Bmul_2436, Bmul_3220.
4. 5-Aminolevulinate => Porphobilinogen. 2 5-Aminolevulinate <=> Porphobilinogen + 2 H2O (R00036, EC 4.2.1.24). Catalysed by porphobilinogen synthase: Bmul_0279.
5. Porphobilinogen => Hydroxymethylbilane. 4 Porphobilinogen + H2O <=> Hydroxymethylbilane + 4 Ammonia (R00084, EC 2.5.1.61). Catalysed by hydroxymethylbilane synthase: Bmul_0869.
6. Hydroxymethylbilane => Uroporphyrinogen III. Hydroxymethylbilane <=> Uroporphyrinogen III + H2O (R03165, EC 4.2.1.75). Catalysed by uroporphyrinogen III methyltransferase / synthase: Bmul_0870.
7. Uroporphyrinogen III => Coproporphyrinogen III. Uroporphyrinogen III <=> Coproporphyrinogen III + 4 CO2 (R03197, EC 4.1.1.37). Catalysed by uroporphyrinogen decarboxylase: Bmul_0112.
8. Coproporphyrinogen III => Protoporphyrinogen IX. Coproporphyrinogen III + Oxygen <=> Protoporphyrinogen IX + 2 CO2 + 2 H2O (R03220, EC 1.3.3.3). Catalysed by coproporphyrinogen III oxidase: Bmul_0982. Alternatively: Coproporphyrinogen III + 2 S-Adenosyl-L-methionine <=> Protoporphyrinogen IX + 2 CO2 + 2 L-Methionine + 2 5'-Deoxyadenosine (R06895, EC 1.3.98.3). Catalysed by oxygen-independent coproporphyrinogen III oxidase: Bmul_2477.
9. Protoporphyrinogen IX => Protoporphyrin. Protoporphyrinogen IX + 3 Acceptor <=> Protoporphyrin + 3 Reduced acceptor (R12605, EC 1.3.99.-). Catalysed by protoporphyrinogen IX oxidase: Bmul_2728.
10. Protoporphyrin => Heme. Protoporphyrin + Fe2+ <=> Heme + 2 H+ (R00310, EC 4.98.1.1). Catalysed by protoporphyrin/coproporphyrin ferrochelatase: Bmul_2638.

## Cobalamin biosynthesis, cobyrinate a,c-diamide => cobalamin (module M00122, complete in this genome)
1. Cob(II)yrinate a,c diamide => Adenosyl cobyrinate a,c diamide. 2 ATP + 2 Cob(II)yrinate a,c diamide + [Reduced NADPH---hemoprotein reductase] <=> 2 Triphosphate + 2 Adenosyl cobyrinate a,c diamide + [Oxidized NADPH---hemoprotein reductase] (R12184, EC 2.5.1.17). Catalysed by cob(I)alamin adenosyltransferase: Bmul_2650; cob(I)alamin adenosyltransferase: Bmul_1587.
2. Adenosyl cobyrinate a,c diamide => Adenosyl cobyrinate hexaamide. Adenosyl cobyrinate a,c diamide + 4 L-Glutamine + 4 ATP + 4 H2O <=> Adenosyl cobyrinate hexaamide + 4 L-Glutamate + 4 Orthophosphate + 4 ADP (R05225, EC 6.3.5.10). Catalysed by adenosylcobyric acid synthase: Bmul_0848.
3. Adenosyl cobyrinate hexaamide => Adenosyl cobinamide. ATP + Adenosyl cobyrinate hexaamide + (R)-1-Aminopropan-2-ol <=> ADP + Orthophosphate + Adenosyl cobinamide (R07302, EC 6.3.1.10). Catalysed by cobalamin biosynthesis protein CobC: Bmul_0845; adenosylcobinamide-phosphate synthase: Bmul_0846, Bmul_2229.
4. Adenosyl cobinamide => Adenosyl cobinamide phosphate. Adenosyl cobinamide + ATP <=> Adenosyl cobinamide phosphate + ADP (R05221, EC 2.7.1.156). Catalysed by adenosylcobinamide kinase / adenosylcobinamide-phosphate guanylyltransferase: Bmul_0847. Alternatively: Adenosyl cobinamide + GTP <=> Adenosyl cobinamide phosphate + GDP (R06558, EC 2.7.1.156). Catalysed by adenosylcobinamide kinase / adenosylcobinamide-phosphate guanylyltransferase: Bmul_0847.
* Alternative to steps 3-4: Adenosyl cobyrinate hexaamide => Adenosyl cobinamide phosphate. Adenosyl cobyrinate hexaamide + D-1-Aminopropan-2-ol O-phosphate + ATP <=> Adenosyl cobinamide phosphate + ADP + Orthophosphate (R06529, EC 6.3.1.10). Catalysed by cobalamin biosynthesis protein CobC: Bmul_0845; adenosylcobinamide-phosphate synthase: Bmul_0846, Bmul_2229.
5. Adenosyl cobinamide phosphate => Adenosine-GDP-cobinamide. Adenosyl cobinamide phosphate + GTP <=> Adenosine-GDP-cobinamide + Diphosphate (R05222, EC 2.7.7.62). Catalysed by adenosylcobinamide kinase / adenosylcobinamide-phosphate guanylyltransferase: Bmul_0847.
6. New starting compound: Dimethylbenzimidazole => N1-(5-Phospho-alpha-D-ribosyl)-5,6-dimethylbenzimidazole. Nicotinate D-ribonucleotide + Dimethylbenzimidazole <=> Nicotinate + N1-(5-Phospho-alpha-D-ribosyl)-5,6-dimethylbenzimidazole + H+ (R04148, EC 2.4.2.21). Catalysed by nicotinate-nucleotide--dimethylbenzimidazole phosphoribosyltransferase: Bmul_0841.
7. N1-(5-Phospho-alpha-D-ribosyl)-5,6-dimethylbenzimidazole => alpha-Ribazole. N1-(5-Phospho-alpha-D-ribosyl)-5,6-dimethylbenzimidazole + H2O <=> alpha-Ribazole + Orthophosphate (R04594, EC 3.1.3.73). Catalysed by alpha-ribazole phosphatase: Bmul_0843.
8. Adenosine-GDP-cobinamide + alpha-Ribazole => Cobamide coenzyme. Cobamide coenzyme + GMP <=> Adenosine-GDP-cobinamide + alpha-Ribazole (R05223, EC 2.7.8.26). Catalysed by adenosylcobinamide-GDP ribazoletransferase: Bmul_0842.

## Cobalamin biosynthesis, anaerobic, uroporphyrinogen III => sirohydrochlorin => cobyrinate a,c-diamide (module M00924, partly present)
1. Uroporphyrinogen III => Precorrin 2. 2 S-Adenosyl-L-methionine + Uroporphyrinogen III <=> 2 S-Adenosyl-L-homocysteine + Precorrin 2 (R03194, EC 2.1.1.107). Catalysed by uroporphyrin-III C-methyltransferase: Bmul_1585, Bmul_0824, Bmul_4145; uroporphyrinogen III methyltransferase / synthase: Bmul_0870.
2. Precorrin 2 => Sirohydrochlorin. Reaction R03947. No gene is listed for this step.
3. Sirohydrochlorin => Cobalt-sirohydrochlorin. Sirohydrochlorin + Cobalt ion <=> Cobalt-sirohydrochlorin + 2 H+ (R05807, EC 4.99.1.3). Catalysed by sirohydrochlorin cobaltochelatase: Bmul_0825.
4. Cobalt-sirohydrochlorin => Cobalt-factor III. Cobalt-sirohydrochlorin + S-Adenosyl-L-methionine <=> Cobalt-factor III + S-Adenosyl-L-homocysteine (R05808, EC 2.1.1.151). Catalysed by precorrin-2/cobalt-factor-2 C20-methyltransferase: Bmul_1570.
5. Cobalt-factor III => Cobalt-precorrin 4. S-Adenosyl-L-methionine + Cobalt-factor III + Reduced acceptor <=> S-Adenosyl-L-homocysteine + Cobalt-precorrin 4 + Acceptor (R11580, EC 2.1.1.272). Catalysed by cobalt-precorrin 5A hydrolase / cobalt-factor III methyltransferase / precorrin-3B C17-methyltransferase: Bmul_1571.
6. Cobalt-precorrin 4 => Cobalt-precorrin 5A. Cobalt-precorrin 4 + S-Adenosyl-L-methionine <=> Cobalt-precorrin 5A + S-Adenosyl-L-homocysteine (R05810, EC 2.1.1.271). Catalysed by precorrin-4/cobalt-precorrin-4 C11-methyltransferase: Bmul_1564.
7. Cobalt-precorrin 5A => Cobalt-precorrin 5B. Cobalt-precorrin 5A + H2O <=> Cobalt-precorrin 5B + Acetaldehyde (R07772, EC 3.7.1.12). Catalysed by cobalt-precorrin 5A hydrolase: Bmul_1586; cobalt-precorrin 5A hydrolase / cobalt-factor III methyltransferase / precorrin-3B C17-methyltransferase: Bmul_1571.
8. Cobalt-precorrin 5B => Cobalt-precorrin 6. Cobalt-precorrin 5B + S-Adenosyl-L-methionine <=> Cobalt-precorrin 6 + S-Adenosyl-L-homocysteine (R07773, EC 2.1.1.195). Catalysed by cobalt-precorrin-5B (C1)-methyltransferase: Bmul_1566.
9. Cobalt-precorrin 6 => Cobalt-dihydro-precorrin 6. Cobalt-precorrin 6 + NADH + H+ <=> Cobalt-dihydro-precorrin 6 + NAD+ (R05812, EC 1.3.1.106). Catalysed by precorrin-6A/cobalt-precorrin-6A reductase: Bmul_1565.
10. Cobalt-dihydro-precorrin 6 => Cobalt-precorrin 7. Cobalt-dihydro-precorrin 6 + S-Adenosyl-L-methionine <=> Cobalt-precorrin 7 + S-Adenosyl-L-homocysteine + CO2 (R07774, EC 2.1.1.196). Catalysed by precorrin-6B C5,15-methyltransferase / cobalt-precorrin-6B C5,C15-methyltransferase: Bmul_1567.
11. Cobalt-precorrin 7 => Cobalt-precorrin 8. Cobalt-precorrin 7 + S-Adenosyl-L-methionine <=> Cobalt-precorrin 8 + S-Adenosyl-L-homocysteine (R07775, EC 2.1.1.289). Catalysed by precorrin-6B C5,15-methyltransferase / cobalt-precorrin-6B C5,C15-methyltransferase: Bmul_1567.
12. Cobalt-precorrin 8 <=> Cobyrinate (R05814, EC 5.4.99.60). Catalysed by precorrin-8X/cobalt-precorrin-8 methylmutase: Bmul_1569.
13. Cobyrinate => Cob(II)yrinate a,c diamide. Cobyrinate + 2 L-Glutamine + 2 ATP + 2 H2O <=> Cob(II)yrinate a,c diamide + 2 L-Glutamate + 2 ADP + 2 Orthophosphate (R05815, EC 6.3.5.11). Catalysed by cobyrinic acid a,c-diamide synthase: Bmul_1588.

## Cobalamin biosynthesis, aerobic, uroporphyrinogen III => precorrin 2 => cobyrinate a,c-diamide (module M00925, partly present)
1. Uroporphyrinogen III => Precorrin 2. Reaction R03194 (Bmul_1585, Bmul_0824, Bmul_4145, Bmul_0870), as in step 1 of module M00924.
2. Precorrin 2 => Precorrin 3A. S-Adenosyl-L-methionine + Precorrin 2 <=> S-Adenosyl-L-homocysteine + Precorrin 3A + H+ (R03948, EC 2.1.1.130). Catalysed by precorrin-2/cobalt-factor-2 C20-methyltransferase: Bmul_1570.
3. Precorrin 3A => Precorrin 3B. Precorrin 3A + Oxygen + NADH + H+ <=> Precorrin 3B + NAD+ + H2O (R05217, EC 1.14.13.83). Catalysed by precorrin-3B synthase: Bmul_1568.
4. Precorrin 3B => Precorrin 4. S-Adenosyl-L-methionine + Precorrin 3B <=> S-Adenosyl-L-homocysteine + Precorrin 4 (R05180, EC 2.1.1.131). Catalysed by cobalt-precorrin 5A hydrolase / cobalt-factor III methyltransferase / precorrin-3B C17-methyltransferase: Bmul_1571.
5. Precorrin 4 => Precorrin 5. S-Adenosyl-L-methionine + Precorrin 4 <=> S-Adenosyl-L-homocysteine + Precorrin 5 (R05181, EC 2.1.1.133). Catalysed by precorrin-4/cobalt-precorrin-4 C11-methyltransferase: Bmul_1564.
6. Precorrin 5 => Precorrin 6X. Reaction R05219. No gene is listed for this step.
7. Precorrin 6X => Precorrin 6Y. Precorrin 6Y + NADP+ <=> Precorrin 6X + NADPH + H+ (R05150, EC 1.3.1.54). Catalysed by precorrin-6A/cobalt-precorrin-6A reductase: Bmul_1565.
8. Precorrin 6Y => Precorrin 8X. 2 S-Adenosyl-L-methionine + Precorrin 6Y <=> 2 S-Adenosyl-L-homocysteine + Precorrin 8X + CO2 (R05149, EC 2.1.1.132). Catalysed by precorrin-6B C5,15-methyltransferase / cobalt-precorrin-6B C5,C15-methyltransferase: Bmul_1567.
9. Precorrin 8X <=> Hydrogenobyrinate (R05177, EC 5.4.99.61). Catalysed by precorrin-8X/cobalt-precorrin-8 methylmutase: Bmul_1569.
10. Hydrogenobyrinate => Hydrogenobyrinate a,c diamide. Hydrogenobyrinate + 2 L-Glutamine + 2 ATP + 2 H2O <=> Hydrogenobyrinate a,c diamide + 2 Orthophosphate + 2 L-Glutamate + 2 ADP (R05224, EC 6.3.5.9). Catalysed by cobyrinic acid a,c-diamide synthase: Bmul_1588.
11. Hydrogenobyrinate a,c diamide => Cob(II)yrinate a,c diamide. Hydrogenobyrinate a,c diamide + Cobalt ion + ATP + H2O <=> Cob(II)yrinate a,c diamide + Orthophosphate + ADP + H+ (R05227, EC 6.6.1.2). Catalysed by cobaltochelatase CobN: Bmul_1582; cobaltochelatase CobS: Bmul_4520; cobaltochelatase CobT: Bmul_4519.

## Further reactions
* Coproporphyrin III => Fe-coproporphyrin III. Fe-coproporphyrin III + 2 H+ <=> Coproporphyrin III + Fe2+ (R11329, EC 4.99.1.9). Catalysed by protoporphyrin/coproporphyrin ferrochelatase: Bmul_2638.
* Cob(I)yrinate a,c diamide => Adenosyl cobyrinate a,c diamide. Cob(I)yrinate a,c diamide + ATP <=> Adenosyl cobyrinate a,c diamide + Triphosphate (R05220, EC 2.5.1.17). Catalysed by cob(I)alamin adenosyltransferase: Bmul_2650; cob(I)alamin adenosyltransferase: Bmul_1587.
* Uroporphyrinogen I => Coproporphyrinogen I. Uroporphyrinogen I <=> Coproporphyrinogen I + 4 CO2 (R04972, EC 4.1.1.37). Catalysed by uroporphyrinogen decarboxylase: Bmul_0112.
* Protoporphyrin => Magnesium protoporphyrin. ATP + Protoporphyrin + Magnesium cation + H2O <=> ADP + Orthophosphate + Magnesium protoporphyrin + 2 H+ (R03877, EC 6.6.1.1). Catalysed by magnesium chelatase subunit I: Bmul_1581.
* Fe2+ => Fe3+. Oxygen + 4 Fe2+ + 4 H+ <=> 4 Fe3+ + 2 H2O (R00078, EC 1.16.3.1). Catalysed by bacterioferritin: Bmul_1081, Bmul_1702.
* Heme => Heme O. Heme + H2O + trans,trans-Farnesyl diphosphate <=> Heme O + Diphosphate (R07411, EC 2.5.1.141). Catalysed by heme o synthase: Bmul_0466.
* Heme O => Heme A. Heme O + H2O + 2 Acceptor <=> Heme A + 2 Reduced acceptor (R07412, EC 1.17.99.9). Catalysed by heme a synthase: Bmul_0465.
* Heme => Biliverdin-IX-delta + Fe2+. Heme + 3 Reduced acceptor + 3 Oxygen <=> Biliverdin-IX-delta + CO + Fe2+ + 3 Acceptor + 3 H2O (R11816, EC 1.14.99.58). Catalysed by heme oxygenase (biliverdin-IX-beta and delta-forming): Bmul_0188.
* Heme => Biliverdin-IX-beta + Fe2+. Heme + 3 Reduced acceptor + 3 Oxygen <=> Biliverdin-IX-beta + CO + Fe2+ + 3 Acceptor + 3 H2O (R11817, EC 1.14.99.58). Catalysed by heme oxygenase (biliverdin-IX-beta and delta-forming): Bmul_0188.
* Cob(I)alamin => Cobamide coenzyme. ATP + Cob(I)alamin <=> Triphosphate + Cobamide coenzyme (R01492, EC 2.5.1.17). Catalysed by cob(I)alamin adenosyltransferase: Bmul_2650; cob(I)alamin adenosyltransferase: Bmul_1587.
* Cobinamide => Adenosyl cobinamide. ATP + Cobinamide <=> Triphosphate + Adenosyl cobinamide (R07268, EC 2.5.1.17). Catalysed by cob(I)alamin adenosyltransferase: Bmul_2650; cob(I)alamin adenosyltransferase: Bmul_1587.

## Modules complete in this genome
* Heme biosynthesis, plants and bacteria, glutamate => heme (M00121)
* Cobalamin biosynthesis, cobyrinate a,c-diamide => cobalamin (M00122)
